A KEGG organism pathway
Organism: Nitrosopumilus sp. K4 (Prokaryotes > Archaea > Nitrososphaerota > Nitrosopumilus) (part 1 of 2)
The steps and any description are KEGG's general ones. This genome's genes are matched to them by orthology.

Reaction sequence 1
1. Pyruvate <=> (S)-2-Acetolactate. (S)-2-Acetolactate + CO2 <=> 2 Pyruvate (R00226, EC 2.2.1.6). Catalysed by acetolactate synthase I/II/III large subunit: ilvB (NsoK4_02365), NsoK4_06400; acetolactate synthase I/III small subunit: ilvN (NsoK4_02370).
2. (S)-2-Acetolactate <=> 3-Hydroxy-3-methyl-2-oxobutanoic acid (R05071, EC 1.1.1.86). Catalysed by ketol-acid reductoisomerase: ilvC (NsoK4_02965).
3. 3-Hydroxy-3-methyl-2-oxobutanoic acid <=> (R)-2,3-Dihydroxy-3-methylbutanoate. (R)-2,3-Dihydroxy-3-methylbutanoate + NADP+ <=> 3-Hydroxy-3-methyl-2-oxobutanoic acid + NADPH + H+ (R04440, EC 1.1.1.86). Catalysed by ketol-acid reductoisomerase: ilvC.
* Alternative to steps 2-3: (S)-2-Acetolactate => (R)-2,3-Dihydroxy-3-methylbutanoate. (R)-2,3-Dihydroxy-3-methylbutanoate + NADP+ <=> (S)-2-Acetolactate + NADPH + H+ (R04439, EC 1.1.1.86). Catalysed by ketol-acid reductoisomerase: ilvC.
4. (R)-2,3-Dihydroxy-3-methylbutanoate <=> 3-Methyl-2-oxobutanoic acid. (R)-2,3-Dihydroxy-3-methylbutanoate <=> 3-Methyl-2-oxobutanoic acid + H2O (R04441, EC 4.2.1.9). Catalysed by dihydroxy-acid dehydratase: ilvD (NsoK4_04425).
5. 3-Methyl-2-oxobutanoic acid <=> L-Valine. L-Valine + 2-Oxoglutarate <=> 3-Methyl-2-oxobutanoic acid + L-Glutamate (R01214, EC 2.6.1.42). Catalysed by branched-chain amino acid aminotransferase: NsoK4_07615, NsoK4_07970.
6. New starting compound: 2-Oxobutanoate <=> (S)-2-Aceto-2-hydroxybutanoate. Pyruvate + 2-Oxobutanoate <=> (S)-2-Aceto-2-hydroxybutanoate + CO2 (R08648, EC 2.2.1.6). Catalysed by acetolactate synthase I/II/III large subunit: ilvB, NsoK4_06400; acetolactate synthase I/III small subunit: ilvN.
7. (S)-2-Aceto-2-hydroxybutanoate <=> (R)-3-Hydroxy-3-methyl-2-oxopentanoate (R05069, EC 1.1.1.86). Catalysed by ketol-acid reductoisomerase: ilvC.
8. (R)-3-Hydroxy-3-methyl-2-oxopentanoate <=> (R)-2,3-Dihydroxy-3-methylpentanoate. (R)-2,3-Dihydroxy-3-methylpentanoate + NADP+ <=> (R)-3-Hydroxy-3-methyl-2-oxopentanoate + NADPH + H+ (R05068, EC 1.1.1.86). Catalysed by ketol-acid reductoisomerase: ilvC.
9. (R)-2,3-Dihydroxy-3-methylpentanoate <=> (S)-3-Methyl-2-oxopentanoic acid. (R)-2,3-Dihydroxy-3-methylpentanoate <=> (S)-3-Methyl-2-oxopentanoic acid + H2O (R05070, EC 4.2.1.9). Catalysed by dihydroxy-acid dehydratase: ilvD.
10. (S)-3-Methyl-2-oxopentanoic acid <=> L-Isoleucine. L-Isoleucine + 2-Oxoglutarate <=> (S)-3-Methyl-2-oxopentanoic acid + L-Glutamate (R02199, EC 2.6.1.42). Catalysed by branched-chain amino acid aminotransferase: NsoK4_07615, NsoK4_07970.

Reaction sequence 2 (genes listed for only part of it)
1. Acetyl-CoA <=> Acetoacetyl-CoA. 2 Acetyl-CoA <=> CoA + Acetoacetyl-CoA (R00238, EC 2.3.1.9). Catalysed by acetyl-CoA C-acetyltransferase: NsoK4_00090, NsoK4_04060.
2. Acetoacetyl-CoA + Acetyl-CoA <=> (S)-3-Hydroxy-3-methylglutaryl-CoA. (S)-3-Hydroxy-3-methylglutaryl-CoA + CoA <=> Acetyl-CoA + H2O + Acetoacetyl-CoA (R01978, EC 2.3.3.10). Catalysed by hydroxymethylglutaryl-CoA synthase: NsoK4_03960.
3. (S)-3-Hydroxy-3-methylglutaryl-CoA <=> (R)-Mevalonate. (R)-Mevalonate + CoA + 2 NAD+ <=> (S)-3-Hydroxy-3-methylglutaryl-CoA + 2 NADH + 2 H+ (R02081, EC 1.1.1.88). Catalysed by hydroxymethylglutaryl-CoA reductase: NsoK4_08325.
4. (R)-Mevalonate <=> (R)-5-Phosphomevalonate. ATP + (R)-Mevalonate <=> ADP + (R)-5-Phosphomevalonate (R02245, EC 2.7.1.36). Catalysed by mevalonate kinase: mvk (NsoK4_07200).
5. (R)-5-Phosphomevalonate <=> trans-Anhydromevalonate 5-phosphate. (R)-5-Phosphomevalonate <=> trans-Anhydromevalonate 5-phosphate + H2O (R12894, EC 4.2.1.182). Catalysed by phosphomecalonate degydratase small subunit: NsoK4_08930; phosphomecalonate degydratase large subunit: NsoK4_08935.
6. trans-Anhydromevalonate 5-phosphate <=> Isopentenyl phosphate. trans-Anhydromevalonate 5-phosphate <=> Isopentenyl phosphate + CO2 (R12895, EC 4.1.1.126). Catalysed by flavin prenyltransferase: NsoK4_03665; anhydromevalonate phosphate decarboxylase: NsoK4_00285.
7. From the product of step 3: (R)-Mevalonate <=> (R)-Mevalonate 3-phosphate. Reaction R10779. No gene is listed for this step.
8. (R)-Mevalonate 3-phosphate <=> (R)-Mevalonate 3,5-bisphosphate. Reaction R10780. No gene is listed for this step.
9. (R)-Mevalonate 3,5-bisphosphate <=> Isopentenyl phosphate. Reaction R10781. No gene is listed for this step.
10. Isopentenyl phosphate <=> Isopentenyl diphosphate. ATP + Isopentenyl phosphate <=> ADP + Isopentenyl diphosphate (R10093, EC 2.7.4.26). Catalysed by isopentenyl phosphate kinase: NsoK4_07205.
11. Isopentenyl diphosphate <=> Dimethylallyl diphosphate (R01123, EC 5.3.3.2). Catalysed by isopentenyl-diphosphate Delta-isomerase: idi (NsoK4_07210).

Reaction sequence 3
1. L-Aspartate <=> 4-Phospho-L-aspartate. ATP + L-Aspartate <=> ADP + 4-Phospho-L-aspartate (R00480, EC 2.7.2.4). Catalysed by aspartate kinase: NsoK4_07960, NsoK4_09600.
2. 4-Phospho-L-aspartate <=> L-Aspartate 4-semialdehyde. L-Aspartate 4-semialdehyde + Orthophosphate + NADP+ <=> 4-Phospho-L-aspartate + NADPH + H+ (R02291, EC 1.2.1.11). Catalysed by aspartate-semialdehyde dehydrogenase: asd (NsoK4_08465).
3. L-Aspartate 4-semialdehyde <=> L-Homoserine. L-Homoserine + NAD+ <=> L-Aspartate 4-semialdehyde + NADH + H+ (R01773, EC 1.1.1.3). Catalysed by homoserine dehydrogenase: NsoK4_04910. Alternatively: L-Homoserine + NADP+ <=> L-Aspartate 4-semialdehyde + NADPH + H+ (R01775, EC 1.1.1.3). Catalysed by homoserine dehydrogenase: NsoK4_04910.
4. L-Homoserine <=> O-Phospho-L-homoserine. ATP + L-Homoserine <=> ADP + O-Phospho-L-homoserine (R01771, EC 2.7.1.39). Catalysed by homoserine kinase: NsoK4_09005.
5. O-Phospho-L-homoserine <=> L-Threonine. O-Phospho-L-homoserine + H2O <=> L-Threonine + Orthophosphate (R01466, EC 4.2.3.1). Catalysed by threonine synthase: NsoK4_00355, thrC (NsoK4_03980).

Reaction sequence 4
1. 3-Methyl-2-oxobutanoic acid + Acetyl-CoA <=> alpha-Isopropylmalate. alpha-Isopropylmalate + CoA <=> Acetyl-CoA + 3-Methyl-2-oxobutanoic acid + H2O (R01213, EC 2.3.3.13). Catalysed by 2-isopropylmalate synthase: NsoK4_02375.
2. alpha-Isopropylmalate <=> (2R,3S)-3-Isopropylmalate. alpha-Isopropylmalate <=> 2-Isopropylmaleate + H2O (R03968, EC 4.2.1.33). Catalysed by 3-isopropylmalate/(R)-2-methylmalate dehydratase large subunit: leuC (NsoK4_06305), NsoK4_06315; 3-isopropylmalate/(R)-2-methylmalate dehydratase small subunit: leuD (NsoK4_06300), leuD (NsoK4_06310). Then: (2R,3S)-3-Isopropylmalate <=> 2-Isopropylmaleate + H2O (R04001, EC 4.2.1.33). Catalysed by 3-isopropylmalate/(R)-2-methylmalate dehydratase large subunit: leuC, NsoK4_06315; 3-isopropylmalate/(R)-2-methylmalate dehydratase small subunit: leuD.
3. (2R,3S)-3-Isopropylmalate => 4-Methyl-2-oxopentanoate. (2R,3S)-3-Isopropylmalate + NAD+ <=> (2S)-2-Isopropyl-3-oxosuccinate + NADH + H+ (R04426, EC 1.1.1.85). Catalysed by 3-isopropylmalate dehydrogenase: NsoK4_02380. Then: 4-Methyl-2-oxopentanoate + CO2 <=> (2S)-2-Isopropyl-3-oxosuccinate (R01652). Non-enzymatic.

Reaction sequence 5
1. Dimethylallyl diphosphate + Isopentenyl diphosphate <=> Geranyl diphosphate. Dimethylallyl diphosphate + Isopentenyl diphosphate <=> Diphosphate + Geranyl diphosphate (R01658, EC 2.5.1.1). Catalysed by geranylgeranyl diphosphate synthase, type I: NsoK4_07215.
2. Geranyl diphosphate + Isopentenyl diphosphate <=> trans,trans-Farnesyl diphosphate. Geranyl diphosphate + Isopentenyl diphosphate <=> Diphosphate + trans,trans-Farnesyl diphosphate (R02003, EC 2.5.1.10). Catalysed by geranylgeranyl diphosphate synthase, type I: NsoK4_07215.
3. trans,trans-Farnesyl diphosphate + Isopentenyl diphosphate <=> Geranylgeranyl diphosphate. trans,trans-Farnesyl diphosphate + Isopentenyl diphosphate <=> Diphosphate + Geranylgeranyl diphosphate (R02061, EC 2.5.1.29). Catalysed by geranylgeranyl diphosphate synthase, type I: NsoK4_07215.

Reaction sequence 6 (genes listed for only part of it)
1. 5-Phospho-alpha-D-ribose 1-diphosphate <=> 1-(5-Phospho-D-ribosyl)-ATP. 1-(5-Phospho-D-ribosyl)-ATP + Diphosphate <=> ATP + 5-Phospho-alpha-D-ribose 1-diphosphate (R01071, EC 2.4.2.17). Catalysed by ATP phosphoribosyltransferase: hisG (NsoK4_08320).
2. 1-(5-Phospho-D-ribosyl)-ATP <=> Phosphoribosyl-AMP. Reaction R04035. No gene is listed for this step.
3. Phosphoribosyl-AMP <=> 5-(5-Phospho-D-ribosylaminoformimino)-1-(5-phosphoribosyl)-imidazole-4-carboxamide. Phosphoribosyl-AMP + H2O <=> 5-(5-Phospho-D-ribosylaminoformimino)-1-(5-phosphoribosyl)-imidazole-4-carboxamide (R04037, EC 3.5.4.19). Catalysed by phosphoribosyl-AMP cyclohydrolase: hisI (NsoK4_00345).
4. 5-(5-Phospho-D-ribosylaminoformimino)-1-(5-phosphoribosyl)-imidazole-4-carboxamide <=> N-(5'-Phospho-D-1'-ribulosylformimino)-5-amino-1-(5''-phospho-D-ribosyl)-4-imidazolecarboxamide (R04640, EC 5.3.1.16). Catalysed by phosphoribosylformimino-5-aminoimidazole carboxamide ribotide isomerase: hisA (NsoK4_08290).
5. N-(5'-Phospho-D-1'-ribulosylformimino)-5-amino-1-(5''-phospho-D-ribosyl)-4-imidazolecarboxamide <=> D-erythro-1-(Imidazol-4-yl)glycerol 3-phosphate. N-(5'-Phospho-D-1'-ribulosylformimino)-5-amino-1-(5''-phospho-D-ribosyl)-4-imidazolecarboxamide + L-Glutamine <=> D-erythro-1-(Imidazol-4-yl)glycerol 3-phosphate + 1-(5'-Phosphoribosyl)-5-amino-4-imidazolecarboxamide + L-Glutamate (R04558, EC 4.3.2.10). Catalysed by imidazole glycerol-phosphate synthase subunit HisF: hisF (NsoK4_08285); imidazole glycerol-phosphate synthase subunit HisH: hisH (NsoK4_08295).
6. D-erythro-1-(Imidazol-4-yl)glycerol 3-phosphate <=> 3-(Imidazol-4-yl)-2-oxopropyl phosphate. D-erythro-1-(Imidazol-4-yl)glycerol 3-phosphate <=> 3-(Imidazol-4-yl)-2-oxopropyl phosphate + H2O (R03457, EC 4.2.1.19). Catalysed by imidazoleglycerol-phosphate dehydratase: hisB (NsoK4_08300).
7. 3-(Imidazol-4-yl)-2-oxopropyl phosphate <=> L-Histidinol phosphate. L-Histidinol phosphate + 2-Oxoglutarate <=> 3-(Imidazol-4-yl)-2-oxopropyl phosphate + L-Glutamate (R03243, EC 2.6.1.9). Catalysed by histidinol-phosphate aminotransferase: hisC (NsoK4_08310).
8. L-Histidinol phosphate <=> L-Histidinol. Reaction R03013. No gene is listed for this step.
9. L-Histidinol <=> L-Histidinal. L-Histidinol + NAD+ <=> L-Histidinal + NADH + H+ (R03012, EC 1.1.1.23). Catalysed by histidinol dehydrogenase: hisD (NsoK4_08315).
10. L-Histidinal <=> L-Histidine. L-Histidinal + H2O + NAD+ <=> L-Histidine + NADH + H+ (R01163, EC 1.1.1.23). Catalysed by histidinol dehydrogenase: hisD.

Reaction sequence 7 (genes listed for only part of it)
1. L-Glutamyl-tRNA(Glu) <=> (S)-4-Amino-5-oxopentanoate. L-Glutamyl-tRNA(Glu) + NADPH + H+ <=> (S)-4-Amino-5-oxopentanoate + tRNA(Glu) + NADP+ (R04109, EC 1.2.1.70). Catalysed by glutamyl-tRNA reductase: hemA (NsoK4_05830), NsoK4_07520.
2. (S)-4-Amino-5-oxopentanoate <=> 5-Aminolevulinate. 5-Aminolevulinate <=> (S)-4-Amino-5-oxopentanoate (R02272, EC 5.4.3.8). Catalysed by glutamate-1-semialdehyde 2,1-aminomutase: NsoK4_02760, hemL (NsoK4_05960).
3. 5-Aminolevulinate <=> Porphobilinogen. 2 5-Aminolevulinate <=> Porphobilinogen + 2 H2O (R00036, EC 4.2.1.24). Catalysed by porphobilinogen synthase: hemB (NsoK4_05835).
4. Porphobilinogen <=> Hydroxymethylbilane. 4 Porphobilinogen + H2O <=> Hydroxymethylbilane + 4 Ammonia (R00084, EC 2.5.1.61). Catalysed by hydroxymethylbilane synthase: hemC (NsoK4_05955).
5. Hydroxymethylbilane <=> Uroporphyrinogen III. Hydroxymethylbilane <=> Uroporphyrinogen III + H2O (R03165, EC 4.2.1.75). Catalysed by uroporphyrinogen-III synthase: NsoK4_05945.
6. Uroporphyrinogen III <=> Precorrin 2. 2 S-Adenosyl-L-methionine + Uroporphyrinogen III <=> 2 S-Adenosyl-L-homocysteine + Precorrin 2 (R03194, EC 2.1.1.107). Catalysed by uroporphyrin-III C-methyltransferase: cobA (NsoK4_05950).
7. Precorrin 2 <=> Sirohydrochlorin. Precorrin 2 + NAD+ <=> Sirohydrochlorin + NADH + H+ (R03947, EC 1.3.1.76). Catalysed by precorrin-2 dehydrogenase: NsoK4_05825.
8. Sirohydrochlorin <=> Siroheme. Reaction R02864. No gene is listed for this step.

Reaction sequence 8 (genes listed for only part of it)
1. Phosphoenolpyruvate + D-Erythrose 4-phosphate <=> 2-Dehydro-3-deoxy-D-arabino-heptonate 7-phosphate. Reaction R01826. No gene is listed for this step.
2. 2-Dehydro-3-deoxy-D-arabino-heptonate 7-phosphate <=> 3-Dehydroquinate. Reaction R03083. No gene is listed for this step.
3. 3-Dehydroquinate <=> 3-Dehydroshikimate. 3-Dehydroquinate <=> 3-Dehydroshikimate + H2O (R03084, EC 4.2.1.10). Catalysed by 3-dehydroquinate dehydratase I: aroD (NsoK4_05585).
4. 3-Dehydroshikimate <=> Shikimate. Shikimate + NADP+ <=> 3-Dehydroshikimate + NADPH + H+ (R02413, EC 1.1.1.25). Catalysed by shikimate dehydrogenase: aroE (NsoK4_05590).
5. Shikimate <=> Shikimate 3-phosphate. ATP + Shikimate <=> ADP + Shikimate 3-phosphate (R02412, EC 2.7.1.71). Catalysed by shikimate kinase: NsoK4_05595.
6. Shikimate 3-phosphate <=> 5-O-(1-Carboxyvinyl)-3-phosphoshikimate. Phosphoenolpyruvate + Shikimate 3-phosphate <=> Orthophosphate + 5-O-(1-Carboxyvinyl)-3-phosphoshikimate (R03460, EC 2.5.1.19). Catalysed by 3-phosphoshikimate 1-carboxyvinyltransferase: aroA (NsoK4_05600).
7. 5-O-(1-Carboxyvinyl)-3-phosphoshikimate <=> Chorismate. 5-O-(1-Carboxyvinyl)-3-phosphoshikimate <=> Chorismate + Orthophosphate (R01714, EC 4.2.3.5). Catalysed by chorismate synthase: aroC (NsoK4_05605).

Reaction sequence 9 (genes listed for only part of it)
1. Chorismate <=> Anthranilate. Chorismate + Ammonia <=> Anthranilate + Pyruvate + H2O (R00985, EC 4.1.3.27). Catalysed by anthranilate synthase component I: NsoK4_04725; anthranilate synthase component II: NsoK4_04730. Alternatively: Chorismate + L-Glutamine <=> Anthranilate + Pyruvate + L-Glutamate (R00986, EC 4.1.3.27). Catalysed by anthranilate synthase component I: NsoK4_04725; anthranilate synthase component II: NsoK4_04730.
2. Anthranilate <=> N-(5-Phospho-D-ribosyl)anthranilate. N-(5-Phospho-D-ribosyl)anthranilate + Diphosphate <=> Anthranilate + 5-Phospho-alpha-D-ribose 1-diphosphate (R01073, EC 2.4.2.18). Catalysed by anthranilate phosphoribosyltransferase: trpD (NsoK4_04735).
3. N-(5-Phospho-D-ribosyl)anthranilate <=> 1-(2-Carboxyphenylamino)-1-deoxy-D-ribulose 5-phosphate. Reaction R03509. No gene is listed for this step.
4. 1-(2-Carboxyphenylamino)-1-deoxy-D-ribulose 5-phosphate <=> Indoleglycerol phosphate. 1-(2-Carboxyphenylamino)-1-deoxy-D-ribulose 5-phosphate <=> Indoleglycerol phosphate + CO2 + H2O (R03508, EC 4.1.1.48). Catalysed by indole-3-glycerol phosphate synthase: NsoK4_04740.
5. Indoleglycerol phosphate <=> L-Tryptophan. L-Serine + Indoleglycerol phosphate <=> L-Tryptophan + D-Glyceraldehyde 3-phosphate + H2O (R02722, EC 4.2.1.20). Catalysed by tryptophan synthase alpha chain: NsoK4_04750; tryptophan synthase beta chain: trpB (NsoK4_04745).

Reaction sequence 10 (genes listed for only part of it)
1. Ammonia <=> L-Glutamine. ATP + L-Glutamate + Ammonia <=> ADP + Orthophosphate + L-Glutamine (R00253, EC 6.3.1.2). Catalysed by glutamine synthetase: glnA (NsoK4_09345), glnA (NsoK4_09445).
2. L-Glutamine <=> Carbamoyl phosphate. 2 ATP + L-Glutamine + HCO3- + H2O <=> 2 ADP + Orthophosphate + L-Glutamate + Carbamoyl phosphate (R00575, EC 6.3.5.5). Catalysed by carbamoyl-phosphate synthase large subunit: carB (NsoK4_02320); carbamoyl-phosphate synthase small subunit: carA (NsoK4_02315).
3. Carbamoyl phosphate <=> L-Citrulline. Carbamoyl phosphate + L-Ornithine <=> Orthophosphate + L-Citrulline (R01398, EC 2.1.3.3). Catalysed by ornithine carbamoyltransferase: argF (NsoK4_06565).
4. L-Citrulline <=> N-(L-Arginino)succinate. ATP + L-Citrulline + L-Aspartate <=> AMP + Diphosphate + N-(L-Arginino)succinate (R01954, EC 6.3.4.5). Catalysed by argininosuccinate synthase: NsoK4_01605.
5. N-(L-Arginino)succinate <=> L-Arginine. N-(L-Arginino)succinate <=> Fumarate + L-Arginine (R01086, EC 4.3.2.1). Catalysed by argininosuccinate lyase: argH (NsoK4_07540).
6. L-Arginine <=> CO2 + Ammonia. Reaction R13308. No gene is listed for this step.

Reaction sequence 11 (genes listed for only part of it)
1. Acetyl-CoA + Oxaloacetate <=> Citrate. Citrate + CoA <=> Acetyl-CoA + H2O + Oxaloacetate (R00351, EC 2.3.3.5). Catalysed by 2-methylcitrate synthase: NsoK4_02275.
2. Citrate <=> cis-Aconitate. Citrate <=> cis-Aconitate + H2O (R01325, EC 4.2.1.3). Catalysed by aconitate hydratase A / 2-methylisocitrate dehydratase: NsoK4_00935.
3. cis-Aconitate <=> Isocitrate. Isocitrate <=> cis-Aconitate + H2O (R01900, EC 4.2.1.3). Catalysed by aconitate hydratase A / 2-methylisocitrate dehydratase: NsoK4_00935.
4. Isocitrate <=> Glyoxylate. Reaction R00479. No gene is listed for this step.
5. Acetyl-CoA + Glyoxylate => (S)-Malate. Reaction R00472 or R00473 then R10612. No gene is listed for this step.
6. (S)-Malate <=> Oxaloacetate. (S)-Malate + NAD+ <=> Oxaloacetate + NADH + H+ (R00342, EC 1.1.1.37). Catalysed by malate dehydrogenase: NsoK4_07075, NsoK4_09485.

Further reactions
* L-Glutamate <=> L-Glutamyl-tRNA(Glu). tRNA(Glu) + L-Glutamate + ATP <=> L-Glutamyl-tRNA(Glu) + Diphosphate + AMP (R05578, EC 6.1.1.17). Catalysed by glutamyl-tRNA synthetase: NsoK4_07220.
* 2-Phosphoglycolate <=> Glycolate. 2-Phosphoglycolate + H2O <=> Glycolate + Orthophosphate (R01334, EC 3.1.3.18). Catalysed by phosphoglycolate phosphatase: NsoK4_04965.
* Glyoxylate + L-Glutamate <=> 2-Oxoglutarate + Glycine. Glycine + 2-Oxoglutarate <=> Glyoxylate + L-Glutamate (R00372, EC 2.6.1.-). Catalysed by glyoxylate aminotransferase: NsoK4_08055.
* Glycine <=> L-Serine. 5,10-Methylenetetrahydrofolate + Glycine + H2O <=> Tetrahydrofolate + L-Serine (R00945, EC 2.1.2.1). Catalysed by glycine hydroxymethyltransferase: NsoK4_09330.
* Hydroxypyruvate <=> D-Glycerate. D-Glycerate + NAD+ <=> Hydroxypyruvate + NADH + H+ (R01388, EC 1.1.1.26). Catalysed by glyoxylate reductase: NsoK4_06360.
* D-Ribulose 5-phosphate <=> L-3,4-Dihydroxybutan-2-one 4-phosphate. D-Ribulose 5-phosphate <=> L-3,4-Dihydroxybutan-2-one 4-phosphate + Formate (R07281, EC 4.1.99.12). Catalysed by 3,4-dihydroxy 2-butanone 4-phosphate synthase: ribB (NsoK4_00180).
* 5-Amino-6-(1-D-ribitylamino)uracil + L-3,4-Dihydroxybutan-2-one 4-phosphate <=> 6,7-Dimethyl-8-(D-ribityl)lumazine. 5-Amino-6-(1-D-ribitylamino)uracil + L-3,4-Dihydroxybutan-2-one 4-phosphate <=> 6,7-Dimethyl-8-(D-ribityl)lumazine + 2 H2O + Orthophosphate (R04457, EC 2.5.1.78). Catalysed by 6,7-dimethyl-8-ribityllumazine synthase: NsoK4_00185.
* 6,7-Dimethyl-8-(D-ribityl)lumazine <=> Riboflavin. 2 6,7-Dimethyl-8-(D-ribityl)lumazine <=> Riboflavin + 5-Amino-6-(1-D-ribitylamino)uracil (R00066, EC 2.5.1.9). Catalysed by riboflavin synthase: NsoK4_00175.
* FMN <=> FAD. ATP + FMN <=> Diphosphate + FAD (R00161, EC 2.7.7.2). Catalysed by FAD synthetase: NsoK4_01550.
* 1,4-Dihydroxy-2-naphthoate + all-trans-Polyprenyl diphosphate <=> Demethylmenaquinol. all-trans-Polyprenyl diphosphate + 1,4-Dihydroxy-2-naphthoate <=> Demethylmenaquinol + Diphosphate + CO2 (R10757, EC 2.5.1.74). Catalysed by 1,4-dihydroxy-2-naphthoate polyprenyltransferase: NsoK4_03125.
* Demethylmenaquinol <=> Menaquinol. Demethylmenaquinol + S-Adenosyl-L-methionine <=> Menaquinol + S-Adenosyl-L-homocysteine (R09736, EC 2.1.1.163). Catalysed by demethylmenaquinone methyltransferase / 2-methoxy-6-polyprenyl-1,4-benzoquinol methylase: NsoK4_01490.
* 4-Hydroxy-3-polyprenylbenzoate <=> 2-Polyprenylphenol. 2-Polyprenylphenol + CO2 <=> 4-Hydroxy-3-polyprenylbenzoate (R04985, EC 4.1.1.98). Catalysed by 4-hydroxy-3-polyprenylbenzoate decarboxylase: NsoK4_05565; flavin prenyltransferase: NsoK4_03665.
* 2-Methoxy-6-all-trans-polyprenyl-1,4-benzoquinol <=> 5-Methoxy-2-methyl-3-(all-trans-polyprenyl)benzene-1,4-diol. S-Adenosyl-L-methionine + 2-Methoxy-6-all-trans-polyprenyl-1,4-benzoquinol <=> S-Adenosyl-L-homocysteine + 5-Methoxy-2-methyl-3-(all-trans-polyprenyl)benzene-1,4-diol (R09737, EC 2.1.1.201). Catalysed by demethylmenaquinone methyltransferase / 2-methoxy-6-polyprenyl-1,4-benzoquinol methylase: NsoK4_01490.
* D-Fructose 6-phosphate <=> D-Mannose 6-phosphate. D-Mannose 6-phosphate <=> D-Fructose 6-phosphate (R00772, EC 5.3.1.8). Catalysed by glucose/mannose-6-phosphate isomerase: NsoK4_00380.
* D-Mannose 6-phosphate <=> D-Mannose 1-phosphate (R01818, EC 5.4.2.8). Catalysed by phosphomannomutase / phosphoglucomutase: glmM (NsoK4_07800).
* D-Mannose 1-phosphate <=> GDP-mannose. GTP + D-Mannose 1-phosphate <=> Diphosphate + GDP-mannose (R00885, EC 2.7.7.13). Catalysed by mannose-1-phosphate guanylyltransferase: NsoK4_05645, NsoK4_06295.
* Indoleglycerol phosphate <=> Indole. Indoleglycerol phosphate <=> Indole + D-Glyceraldehyde 3-phosphate (R02340, EC 4.2.1.20). Catalysed by tryptophan synthase alpha chain: NsoK4_04750; tryptophan synthase beta chain: trpB.
* L-Methionine <=> S-Adenosyl-L-methionine. Orthophosphate + Diphosphate + S-Adenosyl-L-methionine <=> ATP + L-Methionine + H2O (R00177, EC 2.5.1.6). Catalysed by S-adenosylmethionine synthetase: NsoK4_08700.
* 3-Methyl-2-oxobutanoic acid <=> 2-Dehydropantoate. 5,10-Methylenetetrahydrofolate + 3-Methyl-2-oxobutanoic acid + H2O <=> Tetrahydrofolate + 2-Dehydropantoate (R01226, EC 2.1.2.11). Catalysed by 3-methyl-2-oxobutanoate hydroxymethyltransferase: panB (NsoK4_09790).
* dTDP-4-oxo-6-deoxy-D-glucose <=> dTDP-4-dehydro-beta-L-rhamnose (R06514, EC 5.1.3.13). Catalysed by dTDP-4-dehydrorhamnose 3,5-epimerase: rfbC (NsoK4_00395).
* Prephenate <=> Phenylpyruvate. Prephenate <=> Phenylpyruvate + H2O + CO2 (R01373, EC 4.2.1.51). Catalysed by prephenate dehydratase: pheA (NsoK4_08365).

Name of this pathway: Biosynthesis of secondary metabolites - Nitrosopumilus sp. K4
KEGG pathway nip01110
Class: Pathway map
